A KEGG organism pathway
Organism: Gordonia terrae (Prokaryotes > Bacteria > Actinomycetota > Gordonia)
Genes are placed on KEGG's reference pathway by orthology. The organism may not use every step.

## Reaction sequence 1
1) Acetyl-[acyl-carrier protein] + Malonyl-[acyl-carrier protein] => Acetoacetyl-[acp]. Acetyl-[acyl-carrier protein] + Malonyl-[acyl-carrier protein] <=> Acetoacetyl-[acp] + CO2 + Acyl-carrier protein (R04355, EC 2.3.1.179, 2.3.1.-). Catalysed by 3-oxoacyl-[acyl-carrier-protein] synthase II: BCM27_13270; fatty acid synthase, bacteria type: BCM27_10340.
2) Acetoacetyl-[acp] => (3R)-3-Hydroxybutanoyl-[acyl-carrier protein]. (3R)-3-Hydroxybutanoyl-[acyl-carrier protein] + NADP+ <=> Acetoacetyl-[acp] + NADPH + H+ (R04533, EC 1.1.1.100, 2.3.1.-). Catalysed by 3-oxoacyl-[acyl-carrier protein] reductase: BCM27_07980, BCM27_08090, BCM27_08840, BCM27_09480, BCM27_16300, BCM27_16320, BCM27_16345, BCM27_16640, BCM27_16645, BCM27_17740, BCM27_19180, BCM27_19785, BCM27_22955, BCM27_23405; fatty acid synthase, bacteria type: BCM27_10340.
3) (3R)-3-Hydroxybutanoyl-[acyl-carrier protein] => But-2-enoyl-[acyl-carrier protein]. (3R)-3-Hydroxybutanoyl-[acyl-carrier protein] <=> But-2-enoyl-[acyl-carrier protein] + H2O (R04428, EC 2.3.1.-). Catalysed by fatty acid synthase, bacteria type: BCM27_10340.
4) But-2-enoyl-[acyl-carrier protein] => Butyryl-[acp]. Butyryl-[acp] + NAD+ <=> But-2-enoyl-[acyl-carrier protein] + NADH + H+ (R04429, EC 2.3.1.-). Catalysed by fatty acid synthase, bacteria type: BCM27_10340.
5) Butyryl-[acp] + Malonyl-[acyl-carrier protein] => 3-Oxohexanoyl-[acp]. Butyryl-[acp] + Malonyl-[acyl-carrier protein] <=> 3-Oxohexanoyl-[acp] + CO2 + Acyl-carrier protein (R04952, EC 2.3.1.179, 2.3.1.-). Catalysed by 3-oxoacyl-[acyl-carrier-protein] synthase II: BCM27_13270; fatty acid synthase, bacteria type: BCM27_10340.
6) 3-Oxohexanoyl-[acp] => (3R)-3-Hydroxyhexanoyl-[acyl-carrier protein]. (3R)-3-Hydroxyhexanoyl-[acyl-carrier protein] + NADP+ <=> 3-Oxohexanoyl-[acp] + NADPH + H+ (R04953, EC 1.1.1.100, 2.3.1.-). Catalysed by 3-oxoacyl-[acyl-carrier protein] reductase: BCM27_07980, BCM27_08090, BCM27_08840, BCM27_09480, BCM27_16300, BCM27_16320, BCM27_16345, BCM27_16640, BCM27_16645, BCM27_17740, BCM27_19180, BCM27_19785, BCM27_22955, BCM27_23405; fatty acid synthase, bacteria type: BCM27_10340.
7) (3R)-3-Hydroxyhexanoyl-[acyl-carrier protein] => trans-Hex-2-enoyl-[acp]. (3R)-3-Hydroxyhexanoyl-[acyl-carrier protein] <=> trans-Hex-2-enoyl-[acp] + H2O (R04954, EC 2.3.1.-). Catalysed by fatty acid synthase, bacteria type: BCM27_10340.
8) trans-Hex-2-enoyl-[acp] => Hexanoyl-[acp]. Hexanoyl-[acp] + NAD+ <=> trans-Hex-2-enoyl-[acp] + NADH + H+ (R04955, EC 2.3.1.-). Catalysed by fatty acid synthase, bacteria type: BCM27_10340.
9) Hexanoyl-[acp] + Malonyl-[acyl-carrier protein] => 3-Oxooctanoyl-[acp]. Hexanoyl-[acp] + Malonyl-[acyl-carrier protein] <=> 3-Oxooctanoyl-[acp] + CO2 + Acyl-carrier protein (R04957, EC 2.3.1.179, 2.3.1.-). Catalysed by 3-oxoacyl-[acyl-carrier-protein] synthase II: BCM27_13270; fatty acid synthase, bacteria type: BCM27_10340.
10) 3-Oxooctanoyl-[acp] => (3R)-3-Hydroxyoctanoyl-[acyl-carrier protein]. (3R)-3-Hydroxyoctanoyl-[acyl-carrier protein] + NADP+ <=> 3-Oxooctanoyl-[acp] + NADPH + H+ (R04536, EC 1.1.1.100, 2.3.1.-). Catalysed by 3-oxoacyl-[acyl-carrier protein] reductase: BCM27_07980, BCM27_08090, BCM27_08840, BCM27_09480, BCM27_16300, BCM27_16320, BCM27_16345, BCM27_16640, BCM27_16645, BCM27_17740, BCM27_19180, BCM27_19785, BCM27_22955, BCM27_23405; fatty acid synthase, bacteria type: BCM27_10340.
11) (3R)-3-Hydroxyoctanoyl-[acyl-carrier protein] => trans-Oct-2-enoyl-[acp]. (3R)-3-Hydroxyoctanoyl-[acyl-carrier protein] <=> trans-Oct-2-enoyl-[acp] + H2O (R04537, EC 2.3.1.-). Catalysed by fatty acid synthase, bacteria type: BCM27_10340.
12) trans-Oct-2-enoyl-[acp] => Octanoyl-[acp]. Octanoyl-[acp] + NAD+ <=> trans-Oct-2-enoyl-[acp] + NADH + H+ (R04958, EC 2.3.1.-). Catalysed by fatty acid synthase, bacteria type: BCM27_10340.
13) Octanoyl-[acp] + Malonyl-[acyl-carrier protein] => 3-Oxodecanoyl-[acp]. Octanoyl-[acp] + Malonyl-[acyl-carrier protein] <=> 3-Oxodecanoyl-[acp] + CO2 + Acyl-carrier protein (R04960, EC 2.3.1.179, 2.3.1.-). Catalysed by 3-oxoacyl-[acyl-carrier-protein] synthase II: BCM27_13270; fatty acid synthase, bacteria type: BCM27_10340.
14) 3-Oxodecanoyl-[acp] => (3R)-3-Hydroxydecanoyl-[acyl-carrier protein]. (3R)-3-Hydroxydecanoyl-[acyl-carrier protein] + NADP+ <=> 3-Oxodecanoyl-[acp] + NADPH (R04534, EC 1.1.1.100, 2.3.1.-). Catalysed by 3-oxoacyl-[acyl-carrier protein] reductase: BCM27_07980, BCM27_08090, BCM27_08840, BCM27_09480, BCM27_16300, BCM27_16320, BCM27_16345, BCM27_16640, BCM27_16645, BCM27_17740, BCM27_19180, BCM27_19785, BCM27_22955, BCM27_23405; fatty acid synthase, bacteria type: BCM27_10340.
15) (3R)-3-Hydroxydecanoyl-[acyl-carrier protein] => trans-Dec-2-enoyl-[acp]. (3R)-3-Hydroxydecanoyl-[acyl-carrier protein] <=> trans-Dec-2-enoyl-[acp] + H2O (R04535, EC 2.3.1.-). Catalysed by fatty acid synthase, bacteria type: BCM27_10340.
16) trans-Dec-2-enoyl-[acp] => Decanoyl-[acp]. Decanoyl-[acp] + NAD+ <=> trans-Dec-2-enoyl-[acp] + NADH + H+ (R04961, EC 2.3.1.-). Catalysed by fatty acid synthase, bacteria type: BCM27_10340.
17) Decanoyl-[acp] + Malonyl-[acyl-carrier protein] => 3-Oxododecanoyl-[acp]. Decanoyl-[acp] + Malonyl-[acyl-carrier protein] <=> 3-Oxododecanoyl-[acp] + CO2 + Acyl-carrier protein (R04963, EC 2.3.1.179, 2.3.1.-). Catalysed by 3-oxoacyl-[acyl-carrier-protein] synthase II: BCM27_13270; fatty acid synthase, bacteria type: BCM27_10340.
18) 3-Oxododecanoyl-[acp] => (3R)-3-Hydroxydodecanoyl-[acyl-carrier protein]. (3R)-3-Hydroxydodecanoyl-[acyl-carrier protein] + NADP+ <=> 3-Oxododecanoyl-[acp] + NADPH + H+ (R04964, EC 1.1.1.100, 2.3.1.-). Catalysed by 3-oxoacyl-[acyl-carrier protein] reductase: BCM27_07980, BCM27_08090, BCM27_08840, BCM27_09480, BCM27_16300, BCM27_16320, BCM27_16345, BCM27_16640, BCM27_16645, BCM27_17740, BCM27_19180, BCM27_19785, BCM27_22955, BCM27_23405; fatty acid synthase, bacteria type: BCM27_10340.
19) (3R)-3-Hydroxydodecanoyl-[acyl-carrier protein] => trans-Dodec-2-enoyl-[acp]. (3R)-3-Hydroxydodecanoyl-[acyl-carrier protein] <=> trans-Dodec-2-enoyl-[acp] + H2O (R04965, EC 2.3.1.-). Catalysed by fatty acid synthase, bacteria type: BCM27_10340.
20) trans-Dodec-2-enoyl-[acp] => Dodecanoyl-[acyl-carrier protein]. Dodecanoyl-[acyl-carrier protein] + NAD+ <=> trans-Dodec-2-enoyl-[acp] + NADH + H+ (R04724, EC 2.3.1.-). Catalysed by fatty acid synthase, bacteria type: BCM27_10340.
21) Dodecanoyl-[acyl-carrier protein] + Malonyl-[acyl-carrier protein] => 3-Oxotetradecanoyl-[acp]. Dodecanoyl-[acyl-carrier protein] + Malonyl-[acyl-carrier protein] <=> 3-Oxotetradecanoyl-[acp] + CO2 + Acyl-carrier protein (R04726, EC 2.3.1.179, 2.3.1.-). Catalysed by 3-oxoacyl-[acyl-carrier-protein] synthase II: BCM27_13270; fatty acid synthase, bacteria type: BCM27_10340.
22) 3-Oxotetradecanoyl-[acp] => (3R)-3-Hydroxytetradecanoyl-[acyl-carrier protein]. (3R)-3-Hydroxytetradecanoyl-[acyl-carrier protein] + NADP+ <=> 3-Oxotetradecanoyl-[acp] + NADPH + H+ (R04566, EC 1.1.1.100, 2.3.1.-). Catalysed by 3-oxoacyl-[acyl-carrier protein] reductase: BCM27_07980, BCM27_08090, BCM27_08840, BCM27_09480, BCM27_16300, BCM27_16320, BCM27_16345, BCM27_16640, BCM27_16645, BCM27_17740, BCM27_19180, BCM27_19785, BCM27_22955, BCM27_23405; fatty acid synthase, bacteria type: BCM27_10340.
23) (3R)-3-Hydroxytetradecanoyl-[acyl-carrier protein] => trans-Tetradec-2-enoyl-[acp]. (3R)-3-Hydroxytetradecanoyl-[acyl-carrier protein] <=> trans-Tetradec-2-enoyl-[acp] + H2O (R04568, EC 2.3.1.-). Catalysed by fatty acid synthase, bacteria type: BCM27_10340.
24) trans-Tetradec-2-enoyl-[acp] => Tetradecanoyl-[acp]. Tetradecanoyl-[acp] + NAD+ <=> trans-Tetradec-2-enoyl-[acp] + NADH + H+ (R04966, EC 2.3.1.-). Catalysed by fatty acid synthase, bacteria type: BCM27_10340.
25) Tetradecanoyl-[acp] + Malonyl-[acyl-carrier protein] => 3-Oxohexadecanoyl-[acp]. Tetradecanoyl-[acp] + Malonyl-[acyl-carrier protein] <=> 3-Oxohexadecanoyl-[acp] + CO2 + Acyl-carrier protein (R04968, EC 2.3.1.179, 2.3.1.-). Catalysed by 3-oxoacyl-[acyl-carrier-protein] synthase II: BCM27_13270; fatty acid synthase, bacteria type: BCM27_10340.
26) 3-Oxohexadecanoyl-[acp] => (3R)-3-Hydroxypalmitoyl-[acyl-carrier protein]. (3R)-3-Hydroxypalmitoyl-[acyl-carrier protein] + NADP+ <=> 3-Oxohexadecanoyl-[acp] + NADPH + H+ (R04543, EC 1.1.1.100, 2.3.1.-). Catalysed by 3-oxoacyl-[acyl-carrier protein] reductase: BCM27_07980, BCM27_08090, BCM27_08840, BCM27_09480, BCM27_16300, BCM27_16320, BCM27_16345, BCM27_16640, BCM27_16645, BCM27_17740, BCM27_19180, BCM27_19785, BCM27_22955, BCM27_23405; fatty acid synthase, bacteria type: BCM27_10340.
27) (3R)-3-Hydroxypalmitoyl-[acyl-carrier protein] => trans-Hexadec-2-enoyl-[acp]. (3R)-3-Hydroxypalmitoyl-[acyl-carrier protein] <=> trans-Hexadec-2-enoyl-[acp] + H2O (R04544, EC 2.3.1.-). Catalysed by fatty acid synthase, bacteria type: BCM27_10340.
28) trans-Hexadec-2-enoyl-[acp] => Hexadecanoyl-[acp]. Hexadecanoyl-[acp] + NAD+ <=> trans-Hexadec-2-enoyl-[acp] + NADH + H+ (R04969, EC 2.3.1.-). Catalysed by fatty acid synthase, bacteria type: BCM27_10340.

## Reaction sequence 2 (genes listed for only part of it)
1) Palmitoyl-CoA => trans-Hexadec-2-enoyl-CoA. Palmitoyl-CoA + FAD <=> trans-Hexadec-2-enoyl-CoA + FADH2 (R01279, EC 1.3.3.6, 1.3.8.7, 1.3.8.8). Catalysed by acyl-CoA oxidase: BCM27_05630; acyl-CoA dehydrogenase: BCM27_02665, BCM27_04995, BCM27_06860, BCM27_08805, BCM27_17685, BCM27_17950, BCM27_19025, BCM27_19740, BCM27_23415, BCM27_23825, BCM27_25050; long-chain-acyl-CoA dehydrogenase: BCM27_02390, BCM27_07945, BCM27_14790, BCM27_19030.
2) trans-Hexadec-2-enoyl-CoA <=> (S)-3-Hydroxyhexadecanoyl-CoA. (S)-3-Hydroxyhexadecanoyl-CoA <=> trans-Hexadec-2-enoyl-CoA + H2O (R04738, EC 4.2.1.17). Catalysed by enoyl-CoA hydratase: BCM27_05005, BCM27_16835, BCM27_21650; 3-hydroxyacyl-CoA dehydrogenase / enoyl-CoA hydratase / 3-hydroxybutyryl-CoA epimerase: BCM27_17615, BCM27_23315.
3) (S)-3-Hydroxyhexadecanoyl-CoA <=> 3-Oxopalmitoyl-CoA. (S)-3-Hydroxyhexadecanoyl-CoA + NAD+ <=> 3-Oxopalmitoyl-CoA + NADH + H+ (R04737, EC 1.1.1.35). Catalysed by 3-hydroxyacyl-CoA dehydrogenase / enoyl-CoA hydratase / 3-hydroxybutyryl-CoA epimerase: BCM27_17615, BCM27_23315.
4) 3-Oxopalmitoyl-CoA <=> Tetradecanoyl-CoA + Acetyl-CoA. Tetradecanoyl-CoA + Acetyl-CoA <=> CoA + 3-Oxopalmitoyl-CoA (R03991, EC 2.3.1.16). Catalysed by acetyl-CoA acyltransferase: BCM27_02400, BCM27_07960, BCM27_13710, BCM27_17745, BCM27_20460, BCM27_20555.
5) Tetradecanoyl-CoA => trans-Tetradec-2-enoyl-CoA. Tetradecanoyl-CoA + FAD <=> trans-Tetradec-2-enoyl-CoA + FADH2 (R03990, EC 1.3.3.6, 1.3.8.7, 1.3.8.8). Catalysed by acyl-CoA oxidase: BCM27_05630; acyl-CoA dehydrogenase: BCM27_02665, BCM27_04995, BCM27_06860, BCM27_08805, BCM27_17685, BCM27_17950, BCM27_19025, BCM27_19740, BCM27_23415, BCM27_23825, BCM27_25050; long-chain-acyl-CoA dehydrogenase: BCM27_02390, BCM27_07945, BCM27_14790, BCM27_19030.
6) trans-Tetradec-2-enoyl-CoA <=> (S)-3-Hydroxytetradecanoyl-CoA. (S)-3-Hydroxytetradecanoyl-CoA <=> trans-Tetradec-2-enoyl-CoA + H2O (R04740, EC 4.2.1.17). Catalysed by enoyl-CoA hydratase: BCM27_05005, BCM27_16835, BCM27_21650; 3-hydroxyacyl-CoA dehydrogenase / enoyl-CoA hydratase / 3-hydroxybutyryl-CoA epimerase: BCM27_17615, BCM27_23315.
7) (S)-3-Hydroxytetradecanoyl-CoA <=> 3-Oxotetradecanoyl-CoA. (S)-3-Hydroxytetradecanoyl-CoA + NAD+ <=> 3-Oxotetradecanoyl-CoA + NADH (R04739, EC 1.1.1.35). Catalysed by 3-hydroxyacyl-CoA dehydrogenase / enoyl-CoA hydratase / 3-hydroxybutyryl-CoA epimerase: BCM27_17615, BCM27_23315.
8) 3-Oxotetradecanoyl-CoA <=> Lauroyl-CoA + Acetyl-CoA. Lauroyl-CoA + Acetyl-CoA <=> CoA + 3-Oxotetradecanoyl-CoA (R03858, EC 2.3.1.16). Catalysed by acetyl-CoA acyltransferase: BCM27_02400, BCM27_07960, BCM27_13710, BCM27_17745, BCM27_20460, BCM27_20555.
9) Lauroyl-CoA => 2-trans-Dodecenoyl-CoA. Lauroyl-CoA + FAD <=> 2-trans-Dodecenoyl-CoA + FADH2 (R03857, EC 1.3.3.6, 1.3.8.7, 1.3.8.8). Catalysed by acyl-CoA oxidase: BCM27_05630; acyl-CoA dehydrogenase: BCM27_02665, BCM27_04995, BCM27_06860, BCM27_08805, BCM27_17685, BCM27_17950, BCM27_19025, BCM27_19740, BCM27_23415, BCM27_23825, BCM27_25050; long-chain-acyl-CoA dehydrogenase: BCM27_02390, BCM27_07945, BCM27_14790, BCM27_19030.
10) 2-trans-Dodecenoyl-CoA <=> (S)-3-Hydroxydodecanoyl-CoA. (S)-3-Hydroxydodecanoyl-CoA <=> 2-trans-Dodecenoyl-CoA + H2O (R04170, EC 4.2.1.17). Catalysed by enoyl-CoA hydratase: BCM27_05005, BCM27_16835, BCM27_21650; 3-hydroxyacyl-CoA dehydrogenase / enoyl-CoA hydratase / 3-hydroxybutyryl-CoA epimerase: BCM27_17615, BCM27_23315.
11) (S)-3-Hydroxydodecanoyl-CoA <=> 3-Oxododecanoyl-CoA. (S)-3-Hydroxydodecanoyl-CoA + NAD+ <=> 3-Oxododecanoyl-CoA + NADH + H+ (R04741, EC 1.1.1.35). Catalysed by 3-hydroxyacyl-CoA dehydrogenase / enoyl-CoA hydratase / 3-hydroxybutyryl-CoA epimerase: BCM27_17615, BCM27_23315.
12) 3-Oxododecanoyl-CoA <=> Decanoyl-CoA + Acetyl-CoA. Decanoyl-CoA + Acetyl-CoA <=> CoA + 3-Oxododecanoyl-CoA (R04742, EC 2.3.1.16). Catalysed by acetyl-CoA acyltransferase: BCM27_02400, BCM27_07960, BCM27_13710, BCM27_17745, BCM27_20460, BCM27_20555.
13) Decanoyl-CoA => trans-Dec-2-enoyl-CoA. Decanoyl-CoA + FAD <=> trans-Dec-2-enoyl-CoA + FADH2 (R04754, EC 1.3.3.6, 1.3.8.7, 1.3.8.8). Catalysed by acyl-CoA oxidase: BCM27_05630; acyl-CoA dehydrogenase: BCM27_02665, BCM27_04995, BCM27_06860, BCM27_08805, BCM27_17685, BCM27_17950, BCM27_19025, BCM27_19740, BCM27_23415, BCM27_23825, BCM27_25050; long-chain-acyl-CoA dehydrogenase: BCM27_02390, BCM27_07945, BCM27_14790, BCM27_19030.
14) trans-Dec-2-enoyl-CoA <=> (S)-Hydroxydecanoyl-CoA. (S)-Hydroxydecanoyl-CoA <=> trans-Dec-2-enoyl-CoA + H2O (R04744, EC 4.2.1.17). Catalysed by enoyl-CoA hydratase: BCM27_05005, BCM27_16835, BCM27_21650; 3-hydroxyacyl-CoA dehydrogenase / enoyl-CoA hydratase / 3-hydroxybutyryl-CoA epimerase: BCM27_17615, BCM27_23315.
15) (S)-Hydroxydecanoyl-CoA <=> 3-Oxodecanoyl-CoA. Reaction R04743. No gene is listed for this step.
16) 3-Oxodecanoyl-CoA <=> Octanoyl-CoA + Acetyl-CoA. Octanoyl-CoA + Acetyl-CoA <=> CoA + 3-Oxodecanoyl-CoA (R03778, EC 2.3.1.16). Catalysed by acetyl-CoA acyltransferase: BCM27_02400, BCM27_07960, BCM27_13710, BCM27_17745, BCM27_20460, BCM27_20555.
17) Octanoyl-CoA => trans-Oct-2-enoyl-CoA. Octanoyl-CoA + FAD <=> trans-Oct-2-enoyl-CoA + FADH2 (R03777, EC 1.3.3.6, 1.3.8.7, 1.3.8.8). Catalysed by acyl-CoA oxidase: BCM27_05630; acyl-CoA dehydrogenase: BCM27_02665, BCM27_04995, BCM27_06860, BCM27_08805, BCM27_17685, BCM27_17950, BCM27_19025, BCM27_19740, BCM27_23415, BCM27_23825, BCM27_25050; long-chain-acyl-CoA dehydrogenase: BCM27_02390, BCM27_07945, BCM27_14790, BCM27_19030.
18) trans-Oct-2-enoyl-CoA <=> (S)-3-Hydroxyoctanoyl-CoA. (S)-3-Hydroxyoctanoyl-CoA <=> trans-Oct-2-enoyl-CoA + H2O (R04746, EC 4.2.1.17). Catalysed by enoyl-CoA hydratase: BCM27_05005, BCM27_16835, BCM27_21650; 3-hydroxyacyl-CoA dehydrogenase / enoyl-CoA hydratase / 3-hydroxybutyryl-CoA epimerase: BCM27_17615, BCM27_23315.
19) (S)-3-Hydroxyoctanoyl-CoA <=> 3-Oxooctanoyl-CoA. (S)-3-Hydroxyoctanoyl-CoA + NAD+ <=> 3-Oxooctanoyl-CoA + NADH + H+ (R04745, EC 1.1.1.35). Catalysed by 3-hydroxyacyl-CoA dehydrogenase / enoyl-CoA hydratase / 3-hydroxybutyryl-CoA epimerase: BCM27_17615, BCM27_23315.
20) 3-Oxooctanoyl-CoA <=> Hexanoyl-CoA + Acetyl-CoA. Hexanoyl-CoA + Acetyl-CoA <=> CoA + 3-Oxooctanoyl-CoA (R04747, EC 2.3.1.16). Catalysed by acetyl-CoA acyltransferase: BCM27_02400, BCM27_07960, BCM27_13710, BCM27_17745, BCM27_20460, BCM27_20555.
21) Hexanoyl-CoA => trans-Hex-2-enoyl-CoA. Hexanoyl-CoA + FAD <=> trans-Hex-2-enoyl-CoA + FADH2 (R04751, EC 1.3.3.6, 1.3.8.7, 1.3.8.8). Catalysed by acyl-CoA oxidase: BCM27_05630; acyl-CoA dehydrogenase: BCM27_02665, BCM27_04995, BCM27_06860, BCM27_08805, BCM27_17685, BCM27_17950, BCM27_19025, BCM27_19740, BCM27_23415, BCM27_23825, BCM27_25050; long-chain-acyl-CoA dehydrogenase: BCM27_02390, BCM27_07945, BCM27_14790, BCM27_19030.
22) trans-Hex-2-enoyl-CoA <=> (S)-Hydroxyhexanoyl-CoA. (S)-Hydroxyhexanoyl-CoA <=> trans-Hex-2-enoyl-CoA + H2O (R04749, EC 4.2.1.17). Catalysed by enoyl-CoA hydratase: BCM27_05005, BCM27_16835, BCM27_21650; 3-hydroxyacyl-CoA dehydrogenase / enoyl-CoA hydratase / 3-hydroxybutyryl-CoA epimerase: BCM27_17615, BCM27_23315.
23) (S)-Hydroxyhexanoyl-CoA <=> 3-Oxohexanoyl-CoA. (S)-Hydroxyhexanoyl-CoA + NAD+ <=> 3-Oxohexanoyl-CoA + NADH + H+ (R04748, EC 1.1.1.35). Catalysed by 3-hydroxyacyl-CoA dehydrogenase / enoyl-CoA hydratase / 3-hydroxybutyryl-CoA epimerase: BCM27_17615, BCM27_23315.
24) 3-Oxohexanoyl-CoA <=> Butanoyl-CoA + Acetyl-CoA. Acetyl-CoA + Butanoyl-CoA <=> CoA + 3-Oxohexanoyl-CoA (R01177, EC 2.3.1.16, 2.3.1.9). Catalysed by acetyl-CoA C-acetyltransferase: BCM27_04600, BCM27_04915, BCM27_07985, BCM27_08520, BCM27_10125, BCM27_17180, BCM27_17610, BCM27_17630, BCM27_17730, BCM27_18935, BCM27_20440, BCM27_21640, BCM27_22405, BCM27_22950, BCM27_23320; acetyl-CoA acyltransferase: BCM27_02400, BCM27_07960, BCM27_13710, BCM27_17745, BCM27_20460, BCM27_20555.
25) Butanoyl-CoA <=> Crotonoyl-CoA. Butanoyl-CoA + FAD <=> FADH2 + Crotonoyl-CoA (R01175, EC 1.3.3.6, 1.3.8.7). Catalysed by acyl-CoA oxidase: BCM27_05630; acyl-CoA dehydrogenase: BCM27_02665, BCM27_04995, BCM27_06860, BCM27_08805, BCM27_17685, BCM27_17950, BCM27_19025, BCM27_19740, BCM27_23415, BCM27_23825, BCM27_25050.
26) Crotonoyl-CoA <=> (S)-3-Hydroxybutanoyl-CoA. (S)-3-Hydroxybutanoyl-CoA <=> Crotonoyl-CoA + H2O (R03026, EC 4.2.1.17). Catalysed by enoyl-CoA hydratase: BCM27_05005, BCM27_16835, BCM27_21650; 3-hydroxyacyl-CoA dehydrogenase / enoyl-CoA hydratase / 3-hydroxybutyryl-CoA epimerase: BCM27_17615, BCM27_23315.
27) (S)-3-Hydroxybutanoyl-CoA <=> Acetoacetyl-CoA. (S)-3-Hydroxybutanoyl-CoA + NAD+ <=> Acetoacetyl-CoA + NADH + H+ (R01975, EC 1.1.1.35). Catalysed by 3-hydroxyacyl-CoA dehydrogenase / enoyl-CoA hydratase / 3-hydroxybutyryl-CoA epimerase: BCM27_17615, BCM27_23315.
28) Acetoacetyl-CoA <=> Acetyl-CoA. 2 Acetyl-CoA <=> CoA + Acetoacetyl-CoA (R00238, EC 2.3.1.16, 2.3.1.9). Catalysed by acetyl-CoA C-acetyltransferase: BCM27_04600, BCM27_04915, BCM27_07985, BCM27_08520, BCM27_10125, BCM27_17180, BCM27_17610, BCM27_17630, BCM27_17730, BCM27_18935, BCM27_20440, BCM27_21640, BCM27_22405, BCM27_22950, BCM27_23320; acetyl-CoA acyltransferase: BCM27_02400, BCM27_07960, BCM27_13710, BCM27_17745, BCM27_20460, BCM27_20555.

## Reaction sequence 3
1) Acetyl-CoA => Malonyl-CoA. ATP + Acetyl-CoA + HCO3- <=> ADP + Orthophosphate + Malonyl-CoA (R00742, EC 6.4.1.2). Catalysed by acetyl-CoA carboxylase biotin carboxyl carrier protein: BCM27_18200; acetyl-CoA/propionyl-CoA/long-chain acyl-CoA carboxylase, biotin carboxylase, biotin carboxyl carrier protein: BCM27_09555; acetyl-CoA/propionyl-CoA carboxylase carboxyl transferase subunit: BCM27_16015.
2) Malonyl-CoA => Malonyl-[acyl-carrier protein]. Malonyl-CoA + Acyl-carrier protein <=> CoA + Malonyl-[acyl-carrier protein] (R01626, EC 2.3.1.39, 2.3.1.-). Catalysed by [acyl-carrier-protein] S-malonyltransferase: BCM27_16000; fatty acid synthase, bacteria type: BCM27_10340.
3) From the substrate of step 1: Acetyl-CoA => Acetyl-[acyl-carrier protein]. Acetyl-CoA + Acyl-carrier protein <=> CoA + Acetyl-[acyl-carrier protein] (R01624, EC 2.3.1.-). Catalysed by fatty acid synthase, bacteria type: BCM27_10340.
4) Acetyl-[acyl-carrier protein] + Malonyl-[acyl-carrier protein] => Acetoacetyl-[acp]. Reaction R04355 (BCM27_13270, BCM27_10340), as in step 1 of reaction sequence 1.
Alternative to steps 3-4: Acetyl-CoA + Malonyl-[acyl-carrier protein] => Acetoacetyl-[acp]. Acetyl-CoA + Malonyl-[acyl-carrier protein] <=> Acetoacetyl-[acp] + CoA + CO2 (R10707, EC 2.3.1.180). Catalysed by 3-oxoacyl-[acyl-carrier-protein] synthase III: BCM27_12325.

## Further reactions
(6Z,9Z,12Z,15Z,18Z,21Z)-Tetracosahexaenoyl-CoA => (2E,6Z,9Z,12Z,15Z,18Z,21Z)-Tetracosaheptaenoyl-CoA. (6Z,9Z,12Z,15Z,18Z,21Z)-Tetracosahexaenoyl-CoA + Oxygen <=> (2E,6Z,9Z,12Z,15Z,18Z,21Z)-Tetracosaheptaenoyl-CoA + Hydrogen peroxide (R07934, EC 1.3.3.6). Catalysed by acyl-CoA oxidase: BCM27_05630.
(6Z,9Z,12Z,15Z,18Z)-Tetracosapentaenoyl-CoA => (2E,6Z,9Z,12Z,15Z,18Z)-Tetracosahexaenoyl-CoA. (6Z,9Z,12Z,15Z,18Z)-Tetracosapentaenoyl-CoA + Oxygen <=> (2E,6Z,9Z,12Z,15Z,18Z)-Tetracosahexaenoyl-CoA + Hydrogen peroxide (R07950, EC 1.3.3.6). Catalysed by acyl-CoA oxidase: BCM27_05630.
Hexadecanoic acid => Palmitoyl-CoA. ATP + Hexadecanoic acid + CoA <=> AMP + Palmitoyl-CoA + Diphosphate (R01280, EC 6.2.1.3). Catalysed by long-chain-fatty-acid---CoA ligase: BCM27_01995, BCM27_04470, BCM27_04570, BCM27_07970, BCM27_10310, BCM27_15595, BCM27_16305, BCM27_22010, BCM27_24230.
Hexadecanoyl-[acp] => 3-Oxostearoyl-[acp]. Hexadecanoyl-[acp] + Malonyl-[acyl-carrier protein] <=> 3-Oxostearoyl-[acp] + Acyl-carrier protein + CO2 (R07762, EC 2.3.1.179, 2.3.1.-). Catalysed by 3-oxoacyl-[acyl-carrier-protein] synthase II: BCM27_13270; fatty acid synthase, bacteria type: BCM27_10340.
3-Oxostearoyl-[acp] => (3R)-3-Hydroxyoctadecanoyl-[acyl-carrier protein]. 3-Oxostearoyl-[acp] + NADPH + H+ <=> (3R)-3-Hydroxyoctadecanoyl-[acyl-carrier protein] + NADP+ (R07763, EC 1.1.1.100, 2.3.1.-). Catalysed by 3-oxoacyl-[acyl-carrier protein] reductase: BCM27_07980, BCM27_08090, BCM27_08840, BCM27_09480, BCM27_16300, BCM27_16320, BCM27_16345, BCM27_16640, BCM27_16645, BCM27_17740, BCM27_19180, BCM27_19785, BCM27_22955, BCM27_23405; fatty acid synthase, bacteria type: BCM27_10340.
(3R)-3-Hydroxyoctadecanoyl-[acyl-carrier protein] => (2E)-Octadecenoyl-[acp]. (3R)-3-Hydroxyoctadecanoyl-[acyl-carrier protein] <=> (2E)-Octadecenoyl-[acp] + H2O (R07764, EC 2.3.1.-). Catalysed by fatty acid synthase, bacteria type: BCM27_10340.
(2E)-Octadecenoyl-[acp] => Octadecanoyl-[acyl-carrier protein]. (2E)-Octadecenoyl-[acp] + NADH + H+ <=> Octadecanoyl-[acyl-carrier protein] + NAD+ (R07765, EC 2.3.1.-). Catalysed by fatty acid synthase, bacteria type: BCM27_10340.
Links Octadecanoyl-[acyl-carrier protein] and Oleoyl-[acyl-carrier protein]. Octadecanoyl-[acyl-carrier protein] + 2 Reduced ferredoxin + Oxygen + 2 H+ <=> Oleoyl-[acyl-carrier protein] + 2 Oxidized ferredoxin + 2 H2O (R03370, EC 1.14.19.2). Catalysed by acyl-[acyl-carrier protein] desaturase: BCM27_08675, BCM27_11085, BCM27_20185.
Hexadecanoyl-[acp] => Palmitoyl-CoA. Hexadecanoyl-[acp] + CoA <=> Palmitoyl-CoA + Acyl-carrier protein (R10700, EC 2.3.1.-). Catalysed by fatty acid synthase, bacteria type: BCM27_10340.
Links Stearoyl-CoA and Oleoyl-CoA. Stearoyl-CoA + NADPH + H+ + Oxygen <=> Oleoyl-CoA + NADP+ + 2 H2O (R12048, EC 1.14.19.-). Catalysed by NADPH-dependent stearoyl-CoA 9-desaturase: BCM27_08285, BCM27_18445, BCM27_18450, BCM27_20885; stearoyl-CoA 9-desaturase NADPH oxidoreductase: BCM27_08290, BCM27_18460, BCM27_20890.

Name of this pathway: Fatty acid metabolism - Gordonia terrae
KEGG pathway gta01212
Class: Pathway map

## Modules complete in this genome
beta-Oxidation, acyl-CoA synthesis (M00086)
Fatty acid biosynthesis, initiation (M00082)
Fatty acid biosynthesis, elongation (M00083)
beta-Oxidation (M00087)
